Pathway: Microbial metabolism in diverse environments - Macrosteles quadrilineatus (aster leafhopper)
KEGG pathway mqu01120
Organism: Macrosteles quadrilineatus (aster leafhopper) (Eukaryotes > Animals > Insects > other Insecta)
Genes are placed on KEGG's reference pathway by orthology. The organism may not use every step.
Class: Pathway map

Pentose phosphate pathway (Pentose phosphate cycle) (module M00004, complete in this genome)
1) beta-D-Glucose 6-phosphate <=> D-Glucono-1,5-lactone 6-phosphate. beta-D-Glucose 6-phosphate + NADP+ <=> D-Glucono-1,5-lactone 6-phosphate + NADPH + H+ (R02736, EC 1.1.1.363, 1.1.1.49). Catalysed by glucose-6-phosphate 1-dehydrogenase: Zw (128997808). Alternatively: beta-D-Glucose 6-phosphate + NAD+ <=> D-Glucono-1,5-lactone 6-phosphate + NADH + H+ (R10907, EC 1.1.1.363). Catalysed by glucose-6-phosphate 1-dehydrogenase: Zw.
2) D-Glucono-1,5-lactone 6-phosphate <=> 6-Phospho-D-gluconate. D-Glucono-1,5-lactone 6-phosphate + H2O <=> 6-Phospho-D-gluconate (R02035, EC 3.1.1.31). Catalysed by 6-phosphogluconolactonase: 128994655, 129005428.
3) 6-Phospho-D-gluconate <=> D-Ribulose 5-phosphate. 6-Phospho-D-gluconate + NADP+ <=> D-Ribulose 5-phosphate + CO2 + NADPH + H+ (R01528, EC 1.1.1.44). Catalysed by 6-phosphogluconate dehydrogenase: 128991858, 128991877. Alternatively: 6-Phospho-D-gluconate + NAD+ <=> D-Ribulose 5-phosphate + CO2 + NADH + H+ (R10221, EC 1.1.1.343). Catalysed by 6-phosphogluconate dehydrogenase: 128991858, 128991877.
4) D-Ribulose 5-phosphate <=> D-Xylulose 5-phosphate (R01529, EC 5.1.3.1). Catalysed by ribulose-phosphate 3-epimerase: 128998597, 128998650.
5) From the product of step 3: D-Ribulose 5-phosphate <=> D-Ribose 5-phosphate. D-Ribose 5-phosphate <=> D-Ribulose 5-phosphate (R01056, EC 5.3.1.6). Catalysed by ribose 5-phosphate isomerase A: Rpi (128987238).
6) D-Ribose 5-phosphate + D-Xylulose 5-phosphate <=> Sedoheptulose 7-phosphate + D-Glyceraldehyde 3-phosphate. Sedoheptulose 7-phosphate + D-Glyceraldehyde 3-phosphate <=> D-Ribose 5-phosphate + D-Xylulose 5-phosphate (R01641, EC 2.2.1.1). Catalysed by transketolase: 129005630, 129006012.
7) Sedoheptulose 7-phosphate + D-Glyceraldehyde 3-phosphate <=> D-Erythrose 4-phosphate + D-Fructose 6-phosphate (R08575, EC 2.2.1.2). Catalysed by transaldolase: 128987815, 128988114.
8) D-Erythrose 4-phosphate + D-Xylulose 5-phosphate <=> D-Fructose 6-phosphate + D-Glyceraldehyde 3-phosphate. D-Fructose 6-phosphate + D-Glyceraldehyde 3-phosphate <=> D-Erythrose 4-phosphate + D-Xylulose 5-phosphate (R01067, EC 2.2.1.1). Catalysed by transketolase: 129005630, 129006012.
9) D-Fructose 6-phosphate <=> alpha-D-Glucose 6-phosphate. alpha-D-Glucose 6-phosphate <=> D-Fructose 6-phosphate (R13199, EC 5.3.1.9). Catalysed by glucose-6-phosphate isomerase: 128996044, 129004726.
10) alpha-D-Glucose 6-phosphate <=> beta-D-Glucose 6-phosphate (R02739, EC 5.1.3.15, 5.3.1.9). Catalysed by glucose-6-phosphate 1-epimerase: 128997119, 129005222; glucose-6-phosphate isomerase: 128996044, 129004726.

Reductive pentose phosphate cycle (Calvin cycle) (module M00165, partly present)
1) CO2 + D-Ribulose 1,5-bisphosphate <=> 3-Phospho-D-glycerate. Reaction R00024. No gene is listed for this step.
2) 3-Phospho-D-glycerate <=> 3-Phospho-D-glyceroyl phosphate. ATP + 3-Phospho-D-glycerate <=> ADP + 3-Phospho-D-glyceroyl phosphate (R01512, EC 2.7.2.3). Catalysed by phosphoglycerate kinase: 128984892, 128985696, 128998243, 129005619.
3) 3-Phospho-D-glyceroyl phosphate <=> D-Glyceraldehyde 3-phosphate. D-Glyceraldehyde 3-phosphate + Orthophosphate + NAD+ <=> 3-Phospho-D-glyceroyl phosphate + NADH + H+ (R01061, EC 1.2.1.12). Catalysed by glyceraldehyde 3-phosphate dehydrogenase (phosphorylating): 128989627, 128989903.
4) D-Glyceraldehyde 3-phosphate <=> Glycerone phosphate (R01015, EC 5.3.1.1). Catalysed by triosephosphate isomerase (TIM): Tpi (128991536).
5) D-Glyceraldehyde 3-phosphate + Glycerone phosphate <=> D-Fructose 1,6-bisphosphate. D-Fructose 1,6-bisphosphate <=> Glycerone phosphate + D-Glyceraldehyde 3-phosphate (R01068, EC 4.1.2.13). Catalysed by fructose-bisphosphate aldolase, class I: 128998148, 128998222, 129005261.
6) D-Fructose 1,6-bisphosphate <=> D-Fructose 6-phosphate. D-Fructose 1,6-bisphosphate + H2O <=> D-Fructose 6-phosphate + Orthophosphate (R00762, EC 3.1.3.11). Catalysed by fructose-1,6-bisphosphatase I: 129002580, 129003937.
7) D-Fructose 6-phosphate + D-Glyceraldehyde 3-phosphate <=> D-Erythrose 4-phosphate + D-Xylulose 5-phosphate. Reaction R01067 (129005630, 129006012), as in step 8 of module M00004.
8) D-Erythrose 4-phosphate + Glycerone phosphate <=> Sedoheptulose 1,7-bisphosphate. Sedoheptulose 1,7-bisphosphate <=> Glycerone phosphate + D-Erythrose 4-phosphate (R01829, EC 4.1.2.13). Catalysed by fructose-bisphosphate aldolase, class I: 128998148, 128998222, 129005261.
9) From the product of step 7: D-Erythrose 4-phosphate + D-Fructose 6-phosphate <=> Sedoheptulose 7-phosphate + D-Glyceraldehyde 3-phosphate. Reaction R08575 (128987815, 128988114), as in step 7 of module M00004.
10) From the product of step 8: Sedoheptulose 1,7-bisphosphate <=> Sedoheptulose 7-phosphate. Reaction R01845. No gene is listed for this step.
11) Sedoheptulose 7-phosphate + D-Glyceraldehyde 3-phosphate <=> D-Ribose 5-phosphate + D-Xylulose 5-phosphate. Reaction R01641 (129005630, 129006012), as in step 6 of module M00004.
12) D-Ribose 5-phosphate <=> D-Ribulose 5-phosphate. Reaction R01056 (Rpi), as in step 5 of module M00004.
13) From the product of step 11: D-Xylulose 5-phosphate <=> D-Ribulose 5-phosphate. Reaction R01529 (128998597, 128998650), as in step 4 of module M00004.
14) D-Ribulose 5-phosphate <=> D-Ribulose 1,5-bisphosphate. Reaction R01523. No gene is listed for this step.

Further reactions
Acetyl-CoA <=> Malonyl-CoA. ATP + Acetyl-CoA + HCO3- <=> ADP + Orthophosphate + Malonyl-CoA (R00742, EC 6.4.1.2). Catalysed by acetyl-CoA carboxylase / biotin carboxylase 1: 129005621, 129006003.
3-Hydroxypropionyl-CoA <=> Propenoyl-CoA. 3-Hydroxypropionyl-CoA <=> Propenoyl-CoA + H2O (R03045, EC 4.2.1.17). Catalysed by enoyl-CoA hydratase: 129002562, 129004155; enoyl-CoA hydratase / long-chain 3-hydroxyacyl-CoA dehydrogenase: Mtpalpha (129000982).
Succinate <=> Fumarate. Quinone + Succinate <=> Hydroquinone + Fumarate (R02164, EC 1.3.5.1). Catalysed by succinate dehydrogenase (ubiquinone) flavoprotein subunit: 128988372, 128990515; succinate dehydrogenase (ubiquinone) iron-sulfur subunit: 128991834, 128991853; succinate dehydrogenase (ubiquinone) cytochrome b560 subunit: 128993528; succinate dehydrogenase (ubiquinone) membrane anchor subunit: SdhD (128983022).
Fumarate <=> (S)-Malate. (S)-Malate <=> Fumarate + H2O (R01082, EC 4.2.1.2). Catalysed by fumarate hydratase, class II: 128986005.
Crotonoyl-CoA <=> (S)-3-Hydroxybutanoyl-CoA. (S)-3-Hydroxybutanoyl-CoA <=> Crotonoyl-CoA + H2O (R03026, EC 4.2.1.17). Catalysed by enoyl-CoA hydratase: 129002562, 129004155; enoyl-CoA hydratase / long-chain 3-hydroxyacyl-CoA dehydrogenase: Mtpalpha.
(S)-3-Hydroxybutanoyl-CoA <=> Acetoacetyl-CoA. (S)-3-Hydroxybutanoyl-CoA + NAD+ <=> Acetoacetyl-CoA + NADH + H+ (R01975, EC 1.1.1.35). Catalysed by 3-hydroxyacyl-CoA dehydrogenase: 128989622, 128990055.
Acetoacetyl-CoA <=> Acetyl-CoA. 2 Acetyl-CoA <=> CoA + Acetoacetyl-CoA (R00238, EC 2.3.1.9). Catalysed by acetyl-CoA C-acetyltransferase: Acat1 (128992347), Acat2 (128992749), 128993493.
Pyruvate <=> Oxaloacetate. ATP + Pyruvate + HCO3- <=> ADP + Orthophosphate + Oxaloacetate (R00344, EC 6.4.1.1). Catalysed by pyruvate carboxylase: PCB (128986041).
Oxaloacetate <=> (S)-Malate. (S)-Malate + NAD+ <=> Oxaloacetate + NADH + H+ (R00342, EC 1.1.1.37). Catalysed by malate dehydrogenase: 128987360, 128987700; malate dehydrogenase: 128998346, 128998390.
2-Oxoglutarate <=> Isocitrate. Isocitrate + NADP+ <=> 2-Oxoglutarate + CO2 + NADPH + H+ (R00267, EC 1.1.1.42). Catalysed by isocitrate dehydrogenase: Idh (128988331), 128993387.
Isocitrate <=> cis-Aconitate. Isocitrate <=> cis-Aconitate + H2O (R01900, EC 4.2.1.3). Catalysed by aconitate hydratase: 128987588, 128999566, 128999661.
cis-Aconitate <=> Citrate. Citrate <=> cis-Aconitate + H2O (R01325, EC 4.2.1.3). Catalysed by aconitate hydratase: 128987588, 128999566, 128999661.
Oxaloacetate + Acetyl-CoA <=> Citrate. Citrate + CoA <=> Acetyl-CoA + H2O + Oxaloacetate (R00351, EC 2.3.3.1). Catalysed by citrate synthase: kdn (128991714).
Isocitrate <=> Oxalosuccinate. Isocitrate + NADP+ <=> Oxalosuccinate + NADPH + H+ (R01899, EC 1.1.1.42). Catalysed by isocitrate dehydrogenase: Idh, 128993387.
Oxalosuccinate <=> 2-Oxoglutarate. Oxalosuccinate <=> 2-Oxoglutarate + CO2 (R00268, EC 1.1.1.42). Catalysed by isocitrate dehydrogenase: Idh, 128993387.
2-Oxoglutarate <=> L-Glutamate. L-Glutamate + NADP+ + H2O <=> 2-Oxoglutarate + Ammonia + NADPH + H+ (R00248, EC 1.4.1.3). Catalysed by glutamate dehydrogenase (NAD(P)+): 128985700, 128987108, 128988611, 128988642, 128988700, 128990441.
Glutaryl-CoA <=> Crotonoyl-CoA. Glutaryl-CoA + Electron-transferring flavoprotein <=> Crotonoyl-CoA + Reduced electron-transferring flavoprotein + CO2 (R02488, EC 1.3.8.6). Catalysed by glutaryl-CoA dehydrogenase: 128998700, 128998721.
L-2-Aminoadipate <=> 2-Oxoadipate. L-2-Aminoadipate + 2-Oxoglutarate <=> 2-Oxoadipate + L-Glutamate (R01939, EC 2.6.1.39). Catalysed by kynurenine/2-aminoadipate aminotransferase: 128987077, 129001184.
Glycine <=> L-Serine. 5,10-Methylenetetrahydrofolate + Glycine + H2O <=> Tetrahydrofolate + L-Serine (R00945, EC 2.1.2.1). Catalysed by glycine hydroxymethyltransferase: 128984582, 128999437, 128999840, 129001010, 129001038, 129001123.
Hydroxypyruvate <=> D-Glycerate. D-Glycerate + NAD+ <=> Hydroxypyruvate + NADH + H+ (R01388, EC 1.1.1.81). Catalysed by glyoxylate/hydroxypyruvate reductase: 128989652.
D-Glycerate <=> 2-Phospho-D-glycerate. D-Glycerate + ATP <=> 2-Phospho-D-glycerate + ADP (R08572, EC 2.7.1.165). Catalysed by glycerate 2-kinase: 128986234.
2-Phospho-D-glycerate <=> Phosphoenolpyruvate. 2-Phospho-D-glycerate <=> Phosphoenolpyruvate + H2O (R00658, EC 4.2.1.11). Catalysed by enolase 1/2/3: Eno (129002152).
5-Carboxy-2-pentenoyl-CoA <=> (3S)-3-Hydroxyadipyl-CoA. 5-Carboxy-2-pentenoyl-CoA + H2O <=> (3S)-3-Hydroxyadipyl-CoA (R06942, EC 4.2.1.17). Catalysed by enoyl-CoA hydratase: 129002562, 129004155; enoyl-CoA hydratase / long-chain 3-hydroxyacyl-CoA dehydrogenase: Mtpalpha.
(3S)-3-Hydroxyadipyl-CoA <=> 3-Oxoadipyl-CoA. (3S)-3-Hydroxyadipyl-CoA + NAD+ <=> 3-Oxoadipyl-CoA + NADH + H+ (R06941, EC 1.1.1.35). Catalysed by 3-hydroxyacyl-CoA dehydrogenase: 128989622, 128990055.
Oxaloacetate <=> L-Aspartate. L-Aspartate + 2-Oxoglutarate <=> Oxaloacetate + L-Glutamate (R00355, EC 2.6.1.1). Catalysed by aspartate aminotransferase, cytoplasmic: Got1 (128985025); aspartate aminotransferase, mitochondrial: Got2 (129000794).
Pyruvate <=> L-Alanine. L-Alanine + 2-Oxoglutarate <=> Pyruvate + L-Glutamate (R00258, EC 2.6.1.2). Catalysed by alanine transaminase: 129002729, 129002918, 129003917.
Formate + Tetrahydrofolate <=> 10-Formyltetrahydrofolate. Tetrahydrofolate + Formate + ATP <=> ADP + Orthophosphate + 10-Formyltetrahydrofolate (R00943, EC 6.3.4.3). Catalysed by methylenetetrahydrofolate dehydrogenase (NADP+) / methenyltetrahydrofolate cyclohydrolase / formyltetrahydrofolate synthetase: pug (128985942).
10-Formyltetrahydrofolate <=> 5,10-Methenyltetrahydrofolate. 5,10-Methenyltetrahydrofolate + H2O <=> 10-Formyltetrahydrofolate + H+ (R01655, EC 3.5.4.9). Catalysed by methylenetetrahydrofolate dehydrogenase (NADP+) / methenyltetrahydrofolate cyclohydrolase / formyltetrahydrofolate synthetase: pug.
5,10-Methenyltetrahydrofolate <=> 5,10-Methylenetetrahydrofolate. 5,10-Methylenetetrahydrofolate + NADP+ <=> 5,10-Methenyltetrahydrofolate + NADPH (R01220, EC 1.5.1.5). Catalysed by methylenetetrahydrofolate dehydrogenase (NADP+) / methenyltetrahydrofolate cyclohydrolase / formyltetrahydrofolate synthetase: pug.
(2R)-3-Sulfolactate <=> 3-Sulfopyruvate. (2R)-3-Sulfolactate + NAD+ <=> 3-Sulfopyruvate + NADH + H+ (R07136, EC 1.1.1.37). Catalysed by malate dehydrogenase: 128987360, 128987700; malate dehydrogenase: 128998346, 128998390.
3-Oxopropanoate <=> Acetyl-CoA. 3-Oxopropanoate + CoA + NAD+ <=> Acetyl-CoA + CO2 + NADH + H+ (R00705, EC 1.2.1.18, 1.2.1.27). Catalysed by malonate-semialdehyde dehydrogenase (acetylating) / methylmalonate-semialdehyde dehydrogenase: 128985503.
3-Oxopropanoate <=> Acetyl-CoA. 3-Oxopropanoate + CoA + NADP+ <=> Acetyl-CoA + CO2 + NADPH + H+ (R00706, EC 1.2.1.18). Catalysed by malonate-semialdehyde dehydrogenase (acetylating) / methylmalonate-semialdehyde dehydrogenase: 128985503.
Glycerone <=> Glycerone phosphate. ATP + Glycerone <=> ADP + Glycerone phosphate (R01011, EC 2.7.1.29). Catalysed by triose/dihydroxyacetone kinase / FAD-AMP lyase (cyclizing): 128982878.
D-Fructose 6-phosphate <=> D-Fructose 1,6-bisphosphate. ATP + D-Fructose 6-phosphate <=> ADP + D-Fructose 1,6-bisphosphate (R00756, EC 2.7.1.11). Catalysed by 6-phosphofructokinase 1: Pfk (128988345).
(S)-Malate <=> Pyruvate + CO2. (S)-Malate + NADP+ <=> Pyruvate + CO2 + NADPH + H+ (R00216, EC 1.1.1.40). Catalysed by malate dehydrogenase (oxaloacetate-decarboxylating)(NADP+): 128988646, 128988755, 128988964, Men-b (128988965), 129000208, 129002809.
Sulfate <=> Adenylyl sulfate. ATP + Sulfate <=> Diphosphate + Adenylyl sulfate (R00529, EC 2.7.7.4). Catalysed by 3'-phosphoadenosine 5'-phosphosulfate synthase: 128985858, Papss (128988000).
Adenylyl sulfate <=> 3'-Phosphoadenylyl sulfate. ATP + Adenylyl sulfate <=> ADP + 3'-Phosphoadenylyl sulfate (R00509, EC 2.7.1.25). Catalysed by 3'-phosphoadenosine 5'-phosphosulfate synthase: 128985858, Papss.
Acetaldehyde <=> Acetate. Acetaldehyde + NAD+ + H2O <=> Acetate + NADH + H+ (R00710, EC 1.2.1.3). Catalysed by aldehyde dehydrogenase (NAD+): Aldh (128983244), 128983246; aldehyde dehydrogenase family 7 member A1: Aldh7A1 (128983319).
Acetaldehyde <=> Acetate. Acetaldehyde + NADP+ + H2O <=> Acetate + NADPH + H+ (R00711, EC 1.2.1.5). Catalysed by aldehyde dehydrogenase (NAD(P)+): 128996404, 128996480.
Glycolate <=> Glyoxylate. Glycolate + NADP+ <=> Glyoxylate + NADPH + H+ (R00465, EC 1.1.1.79). Catalysed by glyoxylate/hydroxypyruvate reductase: 128989652.
Glycolate <=> Glyoxylate. Glycolate + Oxygen <=> Glyoxylate + Hydrogen peroxide (R00475, EC 1.1.3.15). Catalysed by (S)-2-hydroxy-acid oxidase: Hao (128999963).
Succinate <=> Succinyl-CoA. ITP + Succinate + CoA <=> IDP + Orthophosphate + Succinyl-CoA (R00727, EC 6.2.1.4). Catalysed by succinyl-CoA synthetase alpha subunit: 128982204, Scsalpha1 (128983685); succinyl-CoA synthetase beta subunit: ScsbetaA (128992155), ScsbetaG (128998186).
Fumarate + Acetoacetate <=> 4-Fumarylacetoacetate. Acetoacetate + Fumarate <=> 4-Fumarylacetoacetate + H2O (R01364, EC 3.7.1.2). Catalysed by fumarylacetoacetase: 128982819, 128998371.
Pyruvate <=> Phosphoenolpyruvate. ATP + Pyruvate <=> ADP + Phosphoenolpyruvate (R00200, EC 2.7.1.40). Catalysed by pyruvate kinase: 128982538, 128998040, 128998041, 129000278, 129005049.
Pyruvate <=> Acetyl-CoA. Pyruvate + CoA + NAD+ <=> Acetyl-CoA + CO2 + NADH + H+ (R00209, EC 1.2.1.104). Catalysed by pyruvate dehydrogenase E1 component subunit alpha: 128983432, 128983451, 129004066, 129005299; pyruvate dehydrogenase E1 component subunit beta: 128997875, 129001195; dihydrolipoyl dehydrogenase: 128993985, 128994263; pyruvate dehydrogenase E2 component (dihydrolipoyllysine-residue acetyltransferase): 128986225, 128990664, 128990668.
Succinate semialdehyde <=> Succinate. Succinate semialdehyde + NAD+ + H2O <=> Succinate + NADH + H+ (R00713, EC 1.2.1.24). Catalysed by succinate-semialdehyde dehydrogenase: Ssadh (128998201), 129002293, 129002519, 129002931, 129002968.
Oxaloacetate <=> Phosphoenolpyruvate. GTP + Oxaloacetate <=> GDP + Phosphoenolpyruvate + CO2 (R00431, EC 4.1.1.32). Catalysed by phosphoenolpyruvate carboxykinase (GTP): 128996019.
Oxaloacetate <=> Phosphoenolpyruvate. ITP + Oxaloacetate <=> IDP + Phosphoenolpyruvate + CO2 (R00726, EC 4.1.1.32). Catalysed by phosphoenolpyruvate carboxykinase (GTP): 128996019.
L-Glutamate <=> L-Glutamine. 2 L-Glutamate + NAD+ <=> L-Glutamine + 2-Oxoglutarate + NADH + H+ (R00093, EC 1.4.1.14). Catalysed by glutamate synthase (NADH): 128983935.
L-Glutamate <=> 2-Oxoglutarate. L-Glutamate + NAD+ + H2O <=> 2-Oxoglutarate + Ammonia + NADH + H+ (R00243, EC 1.4.1.3). Catalysed by glutamate dehydrogenase (NAD(P)+): 128985700, 128987108, 128988611, 128988642, 128988700, 128990441.
2-Oxoglutarate <=> Succinyl-CoA. 2-Oxoglutarate + CoA + NAD+ <=> Succinyl-CoA + CO2 + NADH + H+ (R08549, EC 1.2.1.105). Catalysed by 2-oxoglutarate dehydrogenase E1 component: Nc73EF (128988117); dihydrolipoyl dehydrogenase: 128993985, 128994263; 2-oxoglutarate dehydrogenase E2 component (dihydrolipoamide succinyltransferase): 128985970.
4-Aminobutanoate <=> Succinate semialdehyde. 4-Aminobutanoate + 2-Oxoglutarate <=> Succinate semialdehyde + L-Glutamate (R01648, EC 2.6.1.19). Catalysed by 4-aminobutyrate aminotransferase / (S)-3-amino-2-methylpropionate transaminase: 128990287, 128990298.
L-Glutamate <=> L-Glutamyl-tRNA(Glu). tRNA(Glu) + L-Glutamate + ATP <=> L-Glutamyl-tRNA(Glu) + Diphosphate + AMP (R05578, EC 6.1.1.17). Catalysed by glutamyl-tRNA synthetase: 128991393, 128992125, 128992184; bifunctional glutamyl/prolyl-tRNA synthetase: GluProRS (128986066).
5-Aminolevulinate <=> Porphobilinogen. 2 5-Aminolevulinate <=> Porphobilinogen + 2 H2O (R00036, EC 4.2.1.24). Catalysed by porphobilinogen synthase: 128997919, 128999983.
Porphobilinogen <=> Hydroxymethylbilane. 4 Porphobilinogen + H2O <=> Hydroxymethylbilane + 4 Ammonia (R00084, EC 2.5.1.61). Catalysed by hydroxymethylbilane synthase: 128999817, 128999986.
Hydroxymethylbilane <=> Uroporphyrinogen III. Hydroxymethylbilane <=> Uroporphyrinogen III + H2O (R03165, EC 4.2.1.75). Catalysed by uroporphyrinogen-III synthase: 128983390, 128983391.
Isocitrate <=> 2-Oxoglutarate. Isocitrate + NAD+ <=> 2-Oxoglutarate + CO2 + NADH + H+ (R00709, EC 1.1.1.41). Catalysed by isocitrate dehydrogenase (NAD+): Idh3b (128983384), 128984665, 128992102, 128997981, Idh3a (129002810).
3-Phospho-D-glycerate <=> 3-Phosphonooxypyruvate. 3-Phospho-D-glycerate + NAD+ <=> 3-Phosphonooxypyruvate + NADH + H+ (R01513, EC 1.1.1.95). Catalysed by D-3-phosphoglycerate dehydrogenase / 2-oxoglutarate reductase: 128983279, 128991112.
D-Ribose 5-phosphate <=> 5-Phospho-alpha-D-ribose 1-diphosphate. ATP + D-Ribose 5-phosphate <=> AMP + 5-Phospho-alpha-D-ribose 1-diphosphate (R01049, EC 2.7.6.1). Catalysed by ribose-phosphate pyrophosphokinase: 128994312, 128996010.
L-2-Aminoadipate 6-semialdehyde <=> L-2-Aminoadipate. L-2-Aminoadipate 6-semialdehyde + NAD+ + H2O <=> L-2-Aminoadipate + NADH + H+ (R03102, EC 1.2.1.31). Catalysed by aldehyde dehydrogenase family 7 member A1: Aldh7A1.
L-2-Aminoadipate 6-semialdehyde <=> L-2-Aminoadipate. L-2-Aminoadipate 6-semialdehyde + NADP+ + H2O <=> L-2-Aminoadipate + NADPH + H+ (R03103, EC 1.2.1.31). Catalysed by aldehyde dehydrogenase family 7 member A1: Aldh7A1.
L-Serine <=> 5,10-Methylenetetrahydromethanopterin. L-Serine + 5,6,7,8-Tetrahydromethanopterin <=> 5,10-Methylenetetrahydromethanopterin + Glycine + H2O (R09099, EC 2.1.2.1). Catalysed by glycine hydroxymethyltransferase: 128984582, 128999437, 128999840, 129001010, 129001038, 129001123.
2-Phospho-D-glycerate <=> 3-Phospho-D-glycerate (R01518, EC 5.4.2.11). Catalysed by 2,3-bisphosphoglycerate-dependent phosphoglycerate mutase: 128985100, 128986620.
alpha-D-Glucose 6-phosphate <=> beta-D-Fructose 6-phosphate (R02740, EC 5.3.1.9). Catalysed by glucose-6-phosphate isomerase: 128996044, 129004726.
Homogentisate <=> 4-Maleylacetoacetate. Homogentisate + Oxygen <=> 4-Maleylacetoacetate (R02519, EC 1.13.11.5). Catalysed by homogentisate 1,2-dioxygenase: hgo (128988539).
4-Maleylacetoacetate <=> 4-Fumarylacetoacetate (R03181, EC 5.2.1.2). Catalysed by maleylacetoacetate isomerase: 128988458.
3-Fumarylpyruvate <=> Fumarate + Pyruvate. 3-Fumarylpyruvate + H2O <=> Fumarate + Pyruvate (R01085, EC 3.7.1.5). Catalysed by acylpyruvate hydrolase: 128982778.
S-(Hydroxymethyl)glutathione <=> S-Formylglutathione. S-(Hydroxymethyl)glutathione + NAD+ <=> S-Formylglutathione + NADH + H+ (R06983, EC 1.1.1.284). Catalysed by S-(hydroxymethyl)glutathione dehydrogenase / alcohol dehydrogenase: Fdh (128983478).
Xanthine <=> Urate. Xanthine + NAD+ + H2O <=> Urate + NADH + H+ (R02103, EC 1.17.1.4). Catalysed by xanthine dehydrogenase/oxidase: 128986768, 128986893, 128986901, 128988133, 128988138, 128996166, 128999016, 129000398, 129000555, 129000574, 129001378.
Ammonia <=> L-Glutamine. ATP + L-Glutamate + Ammonia <=> ADP + Orthophosphate + L-Glutamine (R00253, EC 6.3.1.2). Catalysed by glutamine synthetase: 128991960, Gs2 (128994613).
3'-Phosphoadenylyl sulfate <=> Adenylyl sulfate. 3'-Phosphoadenylyl sulfate + H2O <=> Adenylyl sulfate + Orthophosphate (R00508, EC 3.1.3.7). Catalysed by 3'(2'), 5'-bisphosphate nucleotidase: 128983075; Golgi-resident PAP phosphatase: 129002390, 129003993.
Sulfite <=> Sulfate. Sulfite + Oxygen + H2O <=> Sulfate + Hydrogen peroxide (R00533, EC 1.8.3.1). Catalysed by sulfite oxidase: shop (128983682).
Hydrogen sulfide <=> S-Sulfanylglutathione. Hydrogen sulfide + Glutathione + Quinone <=> S-Sulfanylglutathione + Hydroquinone (R11929, EC 1.8.5.8). Catalysed by eukaryotic sulfide quinone oxidoreductase: 128993128, 129003637.
S-Sulfanylglutathione <=> Sulfite. S-Sulfanylglutathione + Oxygen + H2O <=> Glutathione + Sulfite (R08678, EC 1.13.11.18). Catalysed by sulfur dioxygenase: 128986071, 128986243.
Methanethiol <=> Hydrogen sulfide. Methanethiol + Oxygen + H2O <=> Hydrogen sulfide + Formaldehyde + Hydrogen peroxide (R01851, EC 1.8.3.4). Catalysed by methanethiol oxidase: 128990309, 128990611, 129005117.
D-Glucose 1-phosphate <=> UDP-glucose. UTP + D-Glucose 1-phosphate <=> Diphosphate + UDP-glucose (R00289, EC 2.7.7.9). Catalysed by UTP--glucose-1-phosphate uridylyltransferase: UGP (128992355).
UDP-glucose <=> UDP-glucuronate. UDP-glucose + H2O + 2 NAD+ <=> UDP-glucuronate + 2 NADH + 2 H+ (R00286, EC 1.1.1.22). Catalysed by UDPglucose 6-dehydrogenase: sgl (128994534).
O-Phospho-L-serine <=> L-Serine. O-Phospho-L-serine + H2O <=> L-Serine + Orthophosphate (R00582, EC 3.1.3.3). Catalysed by phosphoserine phosphatase: aay (128991408).
Ethanol <=> Acetaldehyde. Ethanol + NADP+ <=> Acetaldehyde + NADPH + H+ (R00746, EC 1.1.1.2). Catalysed by alcohol dehydrogenase (NADP+): 128982188, 128982808, 128984276, 129005625.
Ethanol <=> Acetaldehyde. Ethanol + NAD+ <=> Acetaldehyde + NADH + H+ (R00754, EC 1.1.1.1). Catalysed by S-(hydroxymethyl)glutathione dehydrogenase / alcohol dehydrogenase: Fdh.
D-Fructose <=> D-Fructose 1-phosphate. ATP + D-Fructose <=> ADP + D-Fructose 1-phosphate (R00866, EC 2.7.1.3). Catalysed by ketohexokinase: 128990189.
D-Fructose 1-phosphate <=> Glycerone phosphate. D-Fructose 1-phosphate <=> Glycerone phosphate + D-Glyceraldehyde (R02568, EC 4.1.2.13). Catalysed by fructose-bisphosphate aldolase, class I: 128998148, 128998222, 129005261.
alpha-D-Glucose <=> beta-D-Glucose (R01602, EC 5.1.3.3). Catalysed by aldose 1-epimerase: 128987146, 128988668.
D-Glucono-1,5-lactone <=> D-Gluconic acid. D-Glucono-1,5-lactone + H2O <=> D-Gluconic acid (R01519, EC 3.1.1.17). Catalysed by gluconolactonase: 128983262, 128992221, 128992653, 128996104, 128998268, 128999486, 128999542, 129001463, 129001634, 129002355, 129005187.
beta-D-Glucose <=> beta-D-Glucose 6-phosphate. ATP + beta-D-Glucose <=> ADP + beta-D-Glucose 6-phosphate (R01600, EC 2.7.1.1). Catalysed by hexokinase: 128986421, 128986504, Hex-A (128987595), 128987656, 128987688.
beta-D-Glucose <=> beta-D-Glucose 6-phosphate. beta-D-Glucose + ADP <=> beta-D-Glucose 6-phosphate + AMP (R09086, EC 2.7.1.147). Catalysed by ADP-dependent glucokinase: 128986105.
alpha-D-Glucose <=> alpha-D-Glucose 6-phosphate. ATP + alpha-D-Glucose <=> ADP + alpha-D-Glucose 6-phosphate (R01786, EC 2.7.1.1). Catalysed by hexokinase: 128986421, 128986504, Hex-A, 128987656, 128987688.
alpha-D-Glucose <=> alpha-D-Glucose 6-phosphate. alpha-D-Glucose + ADP <=> alpha-D-Glucose 6-phosphate + AMP (R09085, EC 2.7.1.147). Catalysed by ADP-dependent glucokinase: 128986105.
D-Glucose 1-phosphate <=> alpha-D-Glucose 6-phosphate (R00959, EC 5.4.2.2). Catalysed by phosphoglucomutase: 128993784, 128993850; phosphoglucomutase / phosphopentomutase: 128985668, 128986109.
Butanoyl-CoA <=> Crotonoyl-CoA. Butanoyl-CoA + FAD <=> FADH2 + Crotonoyl-CoA (R01175, EC 1.3.8.1). Catalysed by butyryl-CoA dehydrogenase: 128998100, 128998176.
Benzoyl phosphate <=> Benzoate. Benzoyl phosphate + H2O <=> Benzoate + Orthophosphate (R01421, EC 3.6.1.7). Catalysed by acylphosphatase: 128983365, 128986616, 128987025.
Pyridoxamine <=> Pyridoxal. Pyridoxamine + H2O + Oxygen <=> Pyridoxal + Ammonia + Hydrogen peroxide (R01710, EC 1.4.3.5). Catalysed by pyridoxamine 5'-phosphate oxidase: 128990229, 128999066, 129002744, 129004048.
Pyridoxine <=> Pyridoxal. Pyridoxine + Oxygen <=> Pyridoxal + Hydrogen peroxide (R01711, EC 1.4.3.5). Catalysed by pyridoxamine 5'-phosphate oxidase: 128990229, 128999066, 129002744, 129004048.
L-Threonine <=> Glycine. L-Threonine <=> Glycine + Acetaldehyde (R00751, EC 4.1.2.48). Catalysed by threonine aldolase: 128982759, 128983248.
(S)-Lactate <=> Pyruvate. (S)-Lactate + NAD+ <=> Pyruvate + NADH + H+ (R00703, EC 1.1.1.27). Catalysed by L-lactate dehydrogenase: 128994173.
epsilon-Caprolactone <=> 6-Hydroxyhexanoic acid. epsilon-Caprolactone + H2O <=> 6-Hydroxyhexanoic acid (R03751, EC 3.1.1.17). Catalysed by gluconolactonase: 128983262, 128992221, 128992653, 128996104, 128998268, 128999486, 128999542, 129001463, 129001634, 129002355, 129005187.
6-Hydroxyhexanoic acid <=> Adipate semialdehyde. 6-Hydroxyhexanoic acid + NADP+ <=> Adipate semialdehyde + NADPH + H+ (R05231, EC 1.1.1.2). Catalysed by alcohol dehydrogenase (NADP+): 128982188, 128982808, 128984276, 129005625.
3-Hydroxy-3-(4-methylpent-3-en-1-yl)glutaryl-CoA <=> 7-Methyl-3-oxo-6-octenoyl-CoA. 3-Hydroxy-3-(4-methylpent-3-en-1-yl)glutaryl-CoA <=> 7-Methyl-3-oxo-6-octenoyl-CoA + Acetate (R08090, EC 4.1.3.4). Catalysed by hydroxymethylglutaryl-CoA lyase: 128989885.
3-Hydroxy-5-methylhex-4-enoyl-CoA <=> 5-Methyl-3-oxo-4-hexenoyl-CoA. 3-Hydroxy-5-methylhex-4-enoyl-CoA + NAD+ <=> 5-Methyl-3-oxo-4-hexenoyl-CoA + NADH + H+ (R08094, EC 1.1.1.35). Catalysed by 3-hydroxyacyl-CoA dehydrogenase: 128989622, 128990055.
O-Phospho-L-serine <=> 3-Phosphonooxypyruvate. O-Phospho-L-serine + 2-Oxoglutarate <=> 3-Phosphonooxypyruvate + L-Glutamate (R04173, EC 2.6.1.52). Catalysed by phosphoserine aminotransferase: 129002865, 129004005, 129004006.
Chloroacetaldehyde <=> Chloroacetic acid. Chloroacetaldehyde + NAD+ + H2O <=> Chloroacetic acid + NADH + H+ (R05286, EC 1.2.1.3). Catalysed by aldehyde dehydrogenase (NAD+): Aldh, 128983246.
trans-3-Chloro-2-propene-1-ol <=> trans-3-Chloroallyl aldehyde. trans-3-Chloro-2-propene-1-ol + NAD+ <=> trans-3-Chloroallyl aldehyde + NADH + H+ (R05233, EC 1.1.1.1). Catalysed by S-(hydroxymethyl)glutathione dehydrogenase / alcohol dehydrogenase: Fdh.
trans-3-Chloroallyl aldehyde <=> trans-3-Chloroacrylic acid. trans-3-Chloroallyl aldehyde + H2O <=> trans-3-Chloroacrylic acid + 2 H+ (R05237, EC 1.2.1.3). Catalysed by aldehyde dehydrogenase (NAD+): Aldh, 128983246.
cis-3-Chloro-2-propene-1-ol <=> cis-3-Chloroallyl aldehyde. cis-3-Chloro-2-propene-1-ol + NAD+ <=> cis-3-Chloroallyl aldehyde + NADH + H+ (R05234, EC 1.1.1.1). Catalysed by S-(hydroxymethyl)glutathione dehydrogenase / alcohol dehydrogenase: Fdh.
cis-3-Chloroallyl aldehyde <=> cis-3-Chloroacrylic acid. cis-3-Chloroallyl aldehyde + H2O <=> cis-3-Chloroacrylic acid + 2 H+ (R05238, EC 1.2.1.3). Catalysed by aldehyde dehydrogenase (NAD+): Aldh, 128983246.
Phenylacetaldehyde <=> Phenylacetic acid. Phenylacetaldehyde + NAD+ + H2O <=> Phenylacetic acid + NADH + H+ (R02536, EC 1.2.1.5). Catalysed by aldehyde dehydrogenase (NAD(P)+): 128996404, 128996480.
Phenylacetaldehyde <=> Phenylacetic acid. Phenylacetaldehyde + NADP+ + H2O <=> Phenylacetic acid + NADPH + H+ (R02537, EC 1.2.1.5). Catalysed by aldehyde dehydrogenase (NAD(P)+): 128996404, 128996480.
1-Hydroxymethylnaphthalene <=> 1-Naphthaldehyde. 1-Hydroxymethylnaphthalene + NAD+ <=> 1-Naphthaldehyde + NADH + H+ (R06917, EC 1.1.1.1). Catalysed by S-(hydroxymethyl)glutathione dehydrogenase / alcohol dehydrogenase: Fdh.
(2-Naphthyl)methanol <=> 2-Naphthaldehyde. (2-Naphthyl)methanol + NAD+ <=> 2-Naphthaldehyde + NADH + H+ (R06927, EC 1.1.1.1). Catalysed by S-(hydroxymethyl)glutathione dehydrogenase / alcohol dehydrogenase: Fdh.
L-Fuconate <=> 2-Dehydro-3-deoxy-L-fuconate. L-Fuconate <=> 2-Dehydro-3-deoxy-L-fuconate + H2O (R03688, EC 4.2.1.68). Catalysed by L-fuconate dehydratase: 128983109.

Other genes on the map
Amacr (128999337): alpha-methylacyl-CoA racemase [K01796; EC 5.1.99.4]

Modules complete in this genome
Pentose phosphate pathway (Pentose phosphate cycle) (M00004)
Pentose phosphate pathway, oxidative phase, glucose-6P => ribulose-5P (M00006)
Pentose phosphate pathway, non-oxidative phase, fructose-6P => ribose-5P (M00007)
